superpathway of glyoxylate cycle and fatty acid degradation in an organism or community that the file does not name
Subsystem of Core_model_1_0_0_alpha (Subasree514/Flux_Simulations), a genome-scale metabolic model of an organism or community that the file does not name. It holds 10 reactions.

- Palmitate + 7 H2O + ATP + 7 OXYGEN-MOLECULE + 7 NAD + 8 CO-A => 7 H+ + 8 ACETYL-COA + PPi + AMP + 7 HYDROGEN-PEROXIDE + 7 NADH in the peroxisome. Beta-Oxidation, no gene assigned.
- H2O + Fumarate <=> L-Malate in the cytoplasm. FUMHYDR-RXN:Fumarate hydratase (EC 4.2.1.2), no gene assigned.
- L-Malate + NAD <=> H+ + NADH + OXALACETIC_ACID in the cytoplasm. MALATE-DEH-RXN:Malate dehydrogenase (EC 1.1.1.37), no gene assigned.
- ATP + OXALACETIC_ACID => PHOSPHO-ENOL-PYRUVATE + CARBON-DIOXIDE + ADP in the cytoplasm. PEPCARBOXYKIN-RXN:Phosphoenolpyruvate carboxykinase (ATP) (EC 4.1.1.49), no gene assigned.
- L-Malate + NAD <=> H+ + NADH + OXALACETIC_ACID in the plastid. MALATE-DEH-RXN:Malate dehydrogenase (EC 1.1.1.37), no gene assigned.
- L-Malate + NAD <=> H+ + NADH + OXALACETIC_ACID in the peroxisome. MALATE-DEH-RXN:Malate dehydrogenase (EC 1.1.1.37), no gene assigned.
- Succinate [mitochondrion] + UBIQUINONE [mitochondrion innermembrane interacting with inter membrane space] => Fumarate [mitochondrion] + UBIQUINOL [mitochondrion innermembrane interacting with inter membrane space]. SUCCINATE-DEHYDROGENASE-UBIQUINONE-RXN:Succinate dehydrogenase (ubiquinone) (EC 1.3.5.1), no gene assigned.
- Fumarate + H2O <=> L-Malate in the mitochondrion. FUMHYDR-RXN:Fumarate hydratase (EC 4.2.1.2), no gene assigned.
- L-Malate + NAD <=> OXALACETIC_ACID + H+ + NADH in the mitochondrion. MALATE-DEH-RXN:Malate dehydrogenase (EC 1.1.1.37), no gene assigned.
- UBIQUINONE [mitochondrion innermembrane interacting with cristal space] + Succinate [mitochondrion] => Fumarate [mitochondrion] + UBIQUINOL [mitochondrion innermembrane interacting with cristal space]. SUCCINATE-DEHYDROGENASE-UBIQUINONE-RXN:Succinate dehydrogenase (ubiquinone) (EC 1.3.5.1), no gene assigned.